De Novo Triacylglycerol Biosynthesis TG(24:0/20:4(8Z,11Z,14Z,17Z)/18:3(9Z,12Z,15Z)) (SMP0020570, PW021445)

Organism: Homo sapiens
Category: Metabolic

Reactions:
1. NADH + Dihydroxyacetone phosphate + Hydrogen Ion => NAD + Glycerol 3-phosphate; catalyst: Glycerol-3-phosphate dehydrogenase [NAD(+)], cytoplasmic (GPD1)
2. Tetracosanoyl-CoA + Glycerol 3-phosphate => Coenzyme A + LPA(24:0/0:0); catalyst: Glycerol-3-phosphate acyltransferase 1, mitochondrial (GPAM)
3. LPA(24:0/0:0) + Eicosatetraenoyl-CoA => Coenzyme A + PA(24:0/20:4(8Z,11Z,14Z,17Z)); catalyst: 1-acyl-sn-glycerol-3-phosphate acyltransferase alpha (AGPAT1)
4. Water + PA(24:0/20:4(8Z,11Z,14Z,17Z)) => DG(24:0/20:4(8Z,11Z,14Z,17Z)/0:0) + Phosphate; catalyst: Phosphatidate phosphatase LPIN1 (LPIN1)
5. DG(24:0/20:4(8Z,11Z,14Z,17Z)/0:0) + alpha-Linolenoyl-CoA => TG(24:0/20:4(8Z,11Z,14Z,17Z)/18:3(9Z,12Z,15Z)) + Coenzyme A; catalyst: Diacylglycerol O-acyltransferase 1 (DGAT1)

Linked pathways:
Glycolysis via Dihydroxyacetone phosphate

Proteins:
Glycerol-3-phosphate acyltransferase 1, mitochondrial (GPAM, Q9HCL2); Glycerol-3-phosphate dehydrogenase [NAD(+)], cytoplasmic (GPD1, P21695); 1-acyl-sn-glycerol-3-phosphate acyltransferase alpha (AGPAT1, Q99943); Diacylglycerol O-acyltransferase 1 (DGAT1, O75907); Phosphatidate phosphatase LPIN1 (LPIN1, Q14693)

Metabolites:
Coenzyme A; DG(24:0/20:4(8Z,11Z,14Z,17Z)/0:0); Dihydroxyacetone phosphate; Eicosatetraenoyl-CoA; Glycerol 3-phosphate; Hydrogen Ion; LPA(24:0/0:0); NAD; NADH; PA(24:0/20:4(8Z,11Z,14Z,17Z)); Phosphate; TG(24:0/20:4(8Z,11Z,14Z,17Z)/18:3(9Z,12Z,15Z)); Tetracosanoyl-CoA; Water; alpha-Linolenoyl-CoA

Description:
A triglyceride (TG, triacylglycerol, TAG, or triacylglyceride) is an ester derived from glycerol and three fatty acids. Triglycerides are the main constituents of body fat in humans and other animals, as well as vegetable fat. They are also present in the blood to enable the bidirectional transference of adipose fat and blood glucose from the liver, and are a major component of human skin oils. (Wikipedia) De novo biosynthesis of triglycerides is also known as the phosphatidic acid pathway, and it is mainly associated with the liver and adipose tissue. All membrane-localized enzymes are coloured dark green in the image. First, dihydroxyacetone phosphate (or glycerone phosphate) from glycolysis is used by the cytosolic enzyme glycerol-3-phosphate dehydrogenase [NAD(+)] to synthesize sn-glycerol 3-phosphate. Second, the mitochondrial outer membrane enzyme glycerol-3-phosphate acyltransferase esterifies an acyl-group to the sn-1 position of sn-glycerol 3-phosphate to form 1-acyl-sn-glycerol 3-phosphate (lysophosphatidic acid or LPA). The next three steps are localized to the endoplasmic reticulum membrane. The enzyme 1-acyl-sn-glycerol-3-phosphate acyltransferase converts LPA into phosphatidic acid (1,2-diacyl-sn-glycerol 3-phosphate) by esterifying an acyl-group to the sn-2 position of the glycerol backbone. Next, magnesium-dependent phosphatidate phosphatase catalyzes the conversion of phosphatidic acid into diacylglycerol. Last, the enzyme diacylglycerol O-acyltransferase synthesizes triacylglycerol from diacylglycerol and a fatty acyl-CoA.

References:
PMID 18238778, PMID 21873652, PMID 16214399, PMID 8944226, PMID 24549054, PMID 7772607, PMID 14702039, PMID 17974005